Amino sugar and nucleotide sugar metabolism in Gardnerella vaginalis
Subsystem of 2702.511 (emmamglass/bacterialvaginosis_interactions), a genome-scale metabolic model of Gardnerella vaginalis. It holds 11 reactions and 8 genes.
The model file names no subsystems; reactions are grouped by the subsystem or pathway that their identifiers have in BiGG, VMH, KEGG or MetaCyc, so a group may be only a fragment of its pathway.
Identifiers like gvh:HMPREF9231_0227 are KEGG genes, often of other species, which seem to stand in for this genome's matching genes.

- NADP + UDP-MurNAc <-> NADPH + H+ + UDP-N-acetylglucosamine enolpyruvate in the cytosol. UDP-N-acetylmuramate:NADP+ oxidoreductase (EC 1.1.1.158, 1.3.1.98), encoded by gvh:HMPREF9231_0227.
- UDP-MurNAc + NAD <-> NADH + H+ + UDP-N-acetylglucosamine enolpyruvate in the cytosol. UDP-N-acetylmuramate:NADP+ oxidoreductase (EC 1.1.1.158, 1.3.1.98), encoded by gvh:HMPREF9231_0227.
- N-Acetyl-D-glucosamine 6-phosphate <-> N-Acetylmannosamine 6-phosphate in the cytosol. N-Acetyl-D-glucosamine 6-phosphate 2-epimerase (EC 5.1.3.9), encoded by gvg:HMPREF0421_20175.
- H2O + N-Acetyl-D-glucosamine 6-phosphate <-> Acetate + D-Glucosamine phosphate in the cytosol. N-Acetyl-D-glucosamine-6-phosphate amidohydrolase (EC 3.5.1.25), encoded by gvh:HMPREF9231_0061.
- H2O + D-Glucosamine phosphate <-> NH3 + 6-O-phosphonato-beta-D-fructofuranose in the cytosol. D-Glucosamine-6-Phosphate Aminohydrolase (Ketol Isomerizing) (EC 3.5.99.6), encoded by gvh:HMPREF9231_0060.
- D-Glucosamine phosphate <-> D-Glucosamine1-phosphate in the cytosol. Phosphoglucosamine Mutase (EC 5.4.2.10), encoded by gvg:HMPREF0421_20430.
- Acetyl-CoA + D-Glucosamine1-phosphate -> CoA + H+ + N-Acetyl-D-glucosamine1-phosphate in the cytosol. Glucosamine-1-Phosphate N-Acetyltransferase (EC 2.3.1.157), encoded by gvh:HMPREF9231_0599.
- UTP + N-Acetyl-D-glucosamine1-phosphate <-> UDP-N-acetylglucosamine + PPi in the cytosol. Udp-N-Acetylglucosamine Diphosphorylase (EC 2.7.7.23), encoded by gvh:HMPREF9231_0599.
- UDP-N-acetylglucosamine + Phosphoenolpyruvate -> UDP-N-acetylglucosamine enolpyruvate + Phosphate in the cytosol. Phosphoenolpyruvate:Udp-N-Acetyl-D-Glucosamine 1-Carboxyvinyl-Transferase (EC 2.5.1.7), encoded by gvh:HMPREF9231_1225.
- UDP-N-acetylglucosamine <-> UDP-N-acetyl-D-mannosamine in the cytosol. UDP-N-acetyl-D-glucosamine 2-epimerase (EC 5.1.3.14), no gene assigned.
- Chitobiose + H2O <-> 2 N-Acetyl-beta-D-glucosamine in the cytosol. chitobiose N-acetylglucosaminohydrolase (EC 3.2.1.52), encoded by gdj:Gdia_1396.